One subsystem of AGORA 1.03 Propionibacterium jensenii DSM 20535, a genome-scale metabolic model of Propionibacterium jensenii DSM 20535: 11 reactions and 12 genes.

- N6-(1,2-Dicarboxyethyl)-AMP ⇌ AMP + Fumarate in the cytosol. adenylsuccinate lyase (EC 4.3.2.2), encoded by g.207245.CDS.2733 or g.207245.CDS.2733.
- (S)-2-[5-Amino-1-(5-phospho-D-ribosyl)imidazole-4-carboxamido]succinate ⇌ 5-Amino-1-(5-Phospho-D-ribosyl)imidazole-4-carboxamide + Fumarate in the cytosol. adenylosuccinate lyase (EC 4.3.2.2), encoded by g.207245.CDS.2733 or g.207245.CDS.2733.
- 10-Formyltetrahydrofolate + 5-Amino-1-(5-Phospho-D-ribosyl)imidazole-4-carboxamide ⇌ 5-Formamido-1-(5-phospho-D-ribosyl)imidazole-4-carboxamide + 5,6,7,8-Tetrahydrofolate in the cytosol. Phosphoribosylaminoimidazolecarboxamide Formyltransferase (EC 2.1.2.3), encoded by g.207245.CDS.1697 and g.207245.CDS.1697.
- H2O + IMP ⇌ 5-Formamido-1-(5-phospho-D-ribosyl)imidazole-4-carboxamide in the cytosol. IMP Cyclohydrolase (EC 2.1.2.3, 3.5.4.10), encoded by g.207245.CDS.1697 and g.207245.CDS.1697.
- L-glutamine + H2O + 5-Phospho-alpha-D-ribose 1-diphosphate → L-glutamate(1-) + Diphosphate + 5-Phospho-beta-D-ribosylamine in the cytosol. Glutamine Phosphoribosyldiphosphate Amidotransferase (EC 2.4.2.14), encoded by g.207245.CDS.2036 or g.207245.CDS.1270.
- ATP + Glycine + 5-Phospho-beta-D-ribosylamine → ADP + N1-(5-Phospho-D-ribosyl)glycinamide + H+ + phosphate in the cytosol. phosphoribosylglycinamide synthetase, encoded by g.207245.CDS.2479.
- 10-Formyltetrahydrofolate + N1-(5-Phospho-D-ribosyl)glycinamide → N2-Formyl-N1-(5-phospho-D-ribosyl)glycinamide + H+ + 5,6,7,8-Tetrahydrofolate in the cytosol. phosphoribosylglycinamide formyltransferase, irreversible, encoded by g.207245.CDS.1070 or g.207245.CDS.1070.
- ATP + N2-Formyl-N1-(5-phospho-D-ribosyl)glycinamide + L-glutamine + H2O → ADP + 2-(Formamido)-N1-(5-phospho-D-ribosyl)acetamidine + L-glutamate(1-) + H+ + phosphate in the cytosol. Phosphoribosylformylglycinamidine Synthase (EC 6.3.5.3), encoded by unknown gene and g.207245.CDS.2507 and g.207245.CDS.2247.
- ATP + 2-(Formamido)-N1-(5-phospho-D-ribosyl)acetamidine → ADP + 5-amino-1-(5-phospho-D-ribosyl)imidazole + 2 H+ + phosphate in the cytosol. phosphoribosylaminoimidazole synthase (EC 6.3.3.1), encoded by g.207245.CDS.2693 or g.207245.CDS.2693.
- 5-amino-1-(5-phospho-D-ribosyl)imidazole + ATP + Bicarbonate → 5-amino-1-(5-phospho-D-ribosyl)imidazole-4-carboxylate + ADP + H+ + phosphate in the cytosol. Phosphoribosylaminoimidazole carboxylase, encoded by g.207245.CDS.1695 and g.207245.CDS.1714.
- 5-amino-1-(5-phospho-D-ribosyl)imidazole-4-carboxylate + L-aspartate(1-) + ATP → (S)-2-[5-Amino-1-(5-phospho-D-ribosyl)imidazole-4-carboxamido]succinate + ADP + H+ + phosphate in the cytosol. phosphoribosylaminoimidazolesuccinocarboxamide synthase (EC 6.3.2.6), encoded by g.207245.CDS.2574 or g.207245.CDS.2693.

Subsystem: Purine synthesis